Pathway: Glutathione metabolism - Corynebacterium pseudotuberculosis 42/02-A
KEGG pathway cos00480
Organism: Corynebacterium pseudotuberculosis 42/02-A (Prokaryotes > Bacteria > Actinomycetota > Corynebacterium)
Genes are placed on KEGG's reference pathway by orthology. The organism may not use every step.
Class: Metabolism > Metabolism of other amino acids

Reactions
  L-Glutamate => gamma-L-Glutamyl-L-cysteine. ATP + L-Glutamate + L-Cysteine <=> ADP + Orthophosphate + gamma-L-Glutamyl-L-cysteine (R00894, EC 6.3.2.2). Catalysed by glutamate---cysteine ligase / carboxylate-amine ligase: Cp4202_1810.
  Glutathione => Glutathione disulfide. Hydrogen peroxide + 2 Glutathione <=> Glutathione disulfide + 2 H2O (R00274, EC 1.11.1.9). Catalysed by glutathione peroxidase: Cp4202_1720.
  Cys-Gly => Glycine + L-Cysteine. Cys-Gly + H2O <=> L-Cysteine + Glycine (R00899, EC 3.4.11.1). Catalysed by leucyl aminopeptidase: pepB (Cp4202_1423).
  R-S-Cysteinylglycine => S-Substituted L-cysteine + Glycine. R-S-Cysteinylglycine + H2O <=> S-Substituted L-cysteine + Glycine (R04951, EC 3.4.11.1). Catalysed by leucyl aminopeptidase: pepB.
  NADP+ => NADPH. Isocitrate + NADP+ <=> 2-Oxoglutarate + CO2 + NADPH + H+ (R00267, EC 1.1.1.42). Catalysed by isocitrate dehydrogenase: icd (Cp4202_0451).
  NADP+ => NADPH. 6-Phospho-D-gluconate + NADP+ <=> D-Ribulose 5-phosphate + CO2 + NADPH + H+ (R01528, EC 1.1.1.44). Catalysed by 6-phosphogluconate dehydrogenase: gnd (Cp4202_0997).
  NADP+ => NADPH. beta-D-Glucose 6-phosphate + NADP+ <=> D-Glucono-1,5-lactone 6-phosphate + NADPH + H+ (R02736, EC 1.1.1.363, 1.1.1.49). Catalysed by glucose-6-phosphate 1-dehydrogenase: zwf (Cp4202_1091).
